One subsystem of LF82 (PaulineGHG/aucomana), a genome-scale metabolic model of an organism or community that the file does not name: 5 reactions and 5 genes.

- L-arginine + succinyl-CoA → H+ + N2-succinyl-L-arginine + CoA in the cytosol. Arginine N-succinyltransferase, encoded by LF82_0180.
- 2 H+ + N2-succinyl-L-arginine + 2 H2O → 2 ammonium + N2-succinyl-L-ornithine + CO2 in the cytosol. N-succinylarginine dihydrolase, encoded by LF82_0181.
- N2-succinyl-L-ornithine + 2-oxoglutarate ⇌ L-glutamate + N2-succinyl-L-glutamate 5-semialdehyde in the cytosol. Succinylornithine transaminase, encoded by LF82_0182.
- N2-succinyl-L-glutamate 5-semialdehyde + NAD+ + H2O → N2-succinylglutamate + NADH + 2 H+ in the cytosol. N-succinylglutamate 5-semialdehyde dehydrogenase, encoded by LF82_0183.
- N2-succinylglutamate + H2O → L-glutamate + succinate in the cytosol. Succinylglutamate desuccinylase, encoded by LF82_0184.

Genes: LF82_0180, LF82_0181, LF82_0183, LF82_0184, LF82_0182

Subsystem: L-arginine degradation II (AST pathway)